KBase model GCF_001042595.1: Vitamin B6 metabolism
Organism: Bifidobacterium dentium JCM 1195 = DSM 20436
7 reactions and 6 genes.
The model file names no subsystems; reactions are grouped by the subsystem or pathway that their identifiers have in BiGG, VMH, KEGG or MetaCyc, so a group may be only a fragment of its pathway.

- H2O + NAD + D-Erythrose4-phosphate => NADH + 2 H+ + 4-Phosphoerythronate in the cytosol. D-erythrose 4-phosphate:NAD+ oxidoreductase (EC 1.2.1.72), encoded by gap.
- ATP + Pyridoxal <=> ADP + Pyridoxal phosphate + H+ in the cytosol. ATP:pyridoxal 5'-phosphotransferase (EC 2.7.1.35), encoded by BBDE_RS03945.
- H2O + 4-(Phosphonooxy)-threonine => Phosphate + 4-Hydroxy-L-threonine in the cytosol. O-Phospho-4-hydroxy-L-threonine phospho-lyase (adding water) (EC 4.2.3.1), encoded by thrC.
- ATP + Pyridoxol <=> ADP + H+ + Pyridoxine phosphate in the cytosol. ATP:pyridoxine 5'-phosphotransferase (EC 2.7.1.-, 2.7.1.35), encoded by BBDE_RS03945.
- ATP + PM <=> ADP + H+ + Pyridoxamine phosphate in the cytosol. ATP:pyridoxal 5'-phosphotransferase (EC 2.7.1.35), encoded by BBDE_RS03945.
- L-Glutamine + Glyceraldehyde3-phosphate + D-Ribulose5-phosphate => 3 H2O + Phosphate + Pyridoxal phosphate + L-Glutamate + H+ in the cytosol. Pyridoxal 5-phosphate synthase, encoded by pdxT or pdxS.
- 2-Oxoglutarate + 4-(Phosphonooxy)-threonine <=> L-Glutamate + 2-Oxo-3-hydroxy-4-phosphobutanoate in the cytosol. O-Phospho-4-hydroxy-L-threonine:2-oxoglutarate aminotransferase (EC 2.6.1.52), encoded by serC.

Genes: gap, BBDE_RS03945, thrC, pdxT, pdxS, serC